Pathway: D-Amino acid metabolism - Synechococcus sp. LA31
KEGG pathway synl00470
Organism: Synechococcus sp. LA31 (Prokaryotes > Bacteria > Cyanobacteriota > Synechococcus)
The steps and any description are KEGG's general ones. This genome's genes are matched to them by orthology.
Only part of this genome's gene assignments is listed here.
Class: Metabolism > Metabolism of other amino acids

Reactions
L-Alanine <=> D-Alanine (R00401, EC 5.1.1.1). Catalysed by alanine racemase: alr (KJJ24_09225).
D-Alanine => D-Alanyl-D-alanine. ATP + 2 D-Alanine <=> ADP + Orthophosphate + D-Alanyl-D-alanine (R01150, EC 6.3.2.4). Catalysed by D-alanine-D-alanine ligase: KJJ24_08005.
D-Glutamine => D-Glutamate. D-Glutamine + H2O <=> D-Glutamate + Ammonia (R01579, EC 3.5.1.2). Catalysed by phosphoribosylformylglycinamidine synthase subunit PurQ / glutaminase: purQ (KJJ24_03980).
D-Glutamate => UDP-N-acetylmuramoyl-L-alanyl-D-glutamate. ATP + UDP-N-acetylmuramoyl-L-alanine + D-Glutamate <=> ADP + Orthophosphate + UDP-N-acetylmuramoyl-L-alanyl-D-glutamate (R02783, EC 6.3.2.9). Catalysed by UDP-N-acetylmuramoylalanine--D-glutamate ligase: KJJ24_14540.
D-Glutamate => N-Acetyl-D-glutamate. D-Glutamate + Acetyl-CoA <=> N-Acetyl-D-glutamate + CoA (R13096, EC 2.3.1.-). Catalysed by D-glutamate N-acetyltransferase: KJJ24_07990.
N-Acetyl-D-glutamate <=> N-Acetyl-L-glutamate (R13097, EC 5.1.1.25). Catalysed by L-Ala-D/L-Glu epimerase / N-acetyl-D-glutamate racemase: KJJ24_07995.
L-Glutamate <=> D-Glutamate (R00260, EC 5.1.1.3). Catalysed by glutamate racemase: murI (KJJ24_03440).
L-Ornithine <=> D-Ornithine (R00672, EC 5.1.1.12). Catalysed by ornithine racemase: KJJ24_04100.
LL-2,6-Diaminoheptanedioate <=> meso-2,6-Diaminoheptanedioate (R02735, EC 5.1.1.7). Catalysed by diaminopimelate epimerase: dapF (KJJ24_04390).
meso-2,6-Diaminoheptanedioate => L-Lysine. meso-2,6-Diaminoheptanedioate <=> L-Lysine + CO2 (R00451, EC 4.1.1.20). Catalysed by diaminopimelate decarboxylase: lysA (KJJ24_07045).
